One subsystem of L_lactis_3A (DriesClose/Validation-PaRMMoSaHN), a genome-scale metabolic model of an organism or community that the file does not name: 47 reactions and 1 gene.

- ATP + CoA + Butyrate → PPi + H+ + AMP + Butyryl-CoA in the cytosol. Butanoate:CoA ligase (AMP-forming) (EC 6.2.1.2, 6.2.1.3), encoded by EABAIN_03965.
- ATP + CoA + fa1 → PPi + AMP + fa1coa in the cytosol. FACOAL140(ISO) (EC 6.2.1.2, 6.2.1.3), encoded by EABAIN_03965.
- ATP + CoA + fa4 → PPi + AMP + fa4coa in the cytosol. FACOAL150(anteiso) (EC 6.2.1.2, 6.2.1.3), encoded by EABAIN_03965.
- ATP + CoA + fa3 → PPi + AMP + fa3coa in the cytosol. FACOAL150(ISO) (EC 6.2.1.2, 6.2.1.3), encoded by EABAIN_03965.
- ATP + CoA + fa6 → PPi + AMP + fa6coa in the cytosol. FACOAL160(ISO) (EC 6.2.1.2, 6.2.1.3), encoded by EABAIN_03965.
- ATP + CoA + fa12 → PPi + AMP + fa12coa in the cytosol. FACOAL170(anteiso) (EC 6.2.1.2, 6.2.1.3), encoded by EABAIN_03965.
- ATP + CoA + fa11 → PPi + AMP + fa11coa in the cytosol. FACOAL170(ISO) (EC 6.2.1.2, 6.2.1.3), encoded by EABAIN_03965.
- ATP [cytosol] + CoA [cytosol] + H+ [extracellular space] + Decanoate [extracellular space] → PPi [cytosol] + 2 H+ [cytosol] + AMP [cytosol] + Decanoyl-CoA [cytosol]. fatty-acid-CoA ligase (decanoate transport via vectoral Co-A coupling) (EC 6.2.1.2, 6.2.1.3), encoded by EABAIN_03965.
- H2O + Decanoyl-CoA → H+ + CoA + Decanoate in the cytosol. decanoyl-CoA hydrolase (EC 3.1.2.2), no gene assigned.
- ATP + CoA + Decanoate → PPi + H+ + AMP + Decanoyl-CoA in the cytosol. fatty-acid--CoA ligase (decanoate), peroxisomal (EC 6.2.1.2, 6.2.1.3), encoded by EABAIN_03965.
- ATP [cytosol] + CoA [cytosol] + H+ [extracellular space] + ddca [extracellular space] → PPi [cytosol] + 2 H+ [cytosol] + AMP [cytosol] + Lauroyl-CoA [cytosol]. fatty-acid-CoA ligase (dodecanoate transport via vectoral Co-A coupling) (EC 6.2.1.2, 6.2.1.3), encoded by EABAIN_03965.
- H2O + Lauroyl-CoA → H+ + CoA + ddca in the cytosol. lauroyl-CoA hydrolase (EC 3.1.2.2), no gene assigned.
- ATP + CoA + ddca → PPi + H+ + AMP + Lauroyl-CoA in the cytosol. acyl-coenzyme A ligase (EC 6.2.1.2, 6.2.1.3), encoded by EABAIN_03965.
- ATP [cytosol] + CoA [cytosol] + H+ [extracellular space] + Myristic acid [extracellular space] → PPi [cytosol] + 2 H+ [cytosol] + AMP [cytosol] + Myristoyl-CoA [cytosol]. fatty-acid-CoA ligase (tetradecanoate transport via vectoral Co-A coupling) (EC 6.2.1.2, 6.2.1.3), encoded by EABAIN_03965.
- H2O + Myristoyl-CoA → H+ + CoA + Myristic acid in the cytosol. myristoyl-CoA hydrolase (EC 3.1.2.2), no gene assigned.
- ATP + CoA + Myristic acid → PPi + H+ + AMP + Myristoyl-CoA in the cytosol. acyl-coenzyme A ligase (EC 6.2.1.2, 6.2.1.3), encoded by EABAIN_03965.
- ATP [cytosol] + CoA [cytosol] + H+ [extracellular space] + tetradecenoate [extracellular space] → PPi [cytosol] + H+ [cytosol] + AMP [cytosol] + Tetradecenoyl-CoA [cytosol]. fatty-acid-CoA ligase (tetradecenoate transport via vectoral Co-A coupling) (EC 6.2.1.2, 6.2.1.3), encoded by EABAIN_03965.
- ATP [cytosol] + CoA [cytosol] + H+ [extracellular space] + Palmitate [extracellular space] → PPi [cytosol] + 2 H+ [cytosol] + AMP [cytosol] + Palmitoyl-CoA [cytosol]. fatty-acid-CoA ligase (hexadecanoate transport via vectoral Co-A coupling) (EC 6.2.1.2, 6.2.1.3), encoded by EABAIN_03965.
- H2O + Palmitoyl-CoA → H+ + CoA + Palmitate in the cytosol. Palmitoyl-CoA hydrolase (EC 3.1.2.2), no gene assigned.
- ATP + CoA + Palmitate → PPi + H+ + AMP + Palmitoyl-CoA in the cytosol. Palmitate:CoA ligase (AMP-forming) (EC 6.2.1.2, 6.2.1.3), encoded by EABAIN_03965.
- ATP [cytosol] + CoA [cytosol] + H+ [extracellular space] + hexadecenoate [extracellular space] → PPi [cytosol] + H+ [cytosol] + AMP [cytosol] + Hexadecenoyl-CoA [cytosol]. fatty-acid-CoA ligase (hexadecenoate transport via vectoral Co-A coupling) (EC 6.2.1.2, 6.2.1.3), encoded by EABAIN_03965.
- ATP [cytosol] + CoA [cytosol] + H+ [extracellular space] + ocdca [extracellular space] → PPi [cytosol] + 2 H+ [cytosol] + AMP [cytosol] + strcoa [cytosol]. fatty-acid-CoA ligase (octadecanoate transport via vectoral Co-A coupling) (EC 6.2.1.2, 6.2.1.3), encoded by EABAIN_03965.
- H2O + strcoa → H+ + CoA + ocdca in the cytosol. Stearoyl-CoA hydrolase (EC 3.1.2.2), no gene assigned.
- ATP + CoA + ocdca → PPi + H+ + AMP + strcoa in the cytosol. acyl-coenzyme A ligase (EC 6.2.1.2, 6.2.1.3), encoded by EABAIN_03965.
- ATP [cytosol] + CoA [cytosol] + H+ [extracellular space] + octadecenoate [extracellular space] → PPi [cytosol] + H+ [cytosol] + AMP [cytosol] + Octadecenoyl-CoA [cytosol]. fatty-acid-CoA ligase (octadecenoate transport via vectoral Co-A coupling) (EC 6.2.1.2, 6.2.1.3), encoded by EABAIN_03965.
- ATP [cytosol] + CoA [cytosol] + H+ [extracellular space] + Hexanoate [extracellular space] → PPi [cytosol] + 2 H+ [cytosol] + AMP [cytosol] + Hexanoyl-CoA [cytosol]. fatty-acid-CoA ligase (hexanoate transport via vectoral Co-A coupling) (EC 6.2.1.2, 6.2.1.3), encoded by EABAIN_03965.
- ATP [cytosol] + CoA [cytosol] + H+ [extracellular space] + octanoate [extracellular space] → PPi [cytosol] + 2 H+ [cytosol] + AMP [cytosol] + Octanoyl-CoA [cytosol]. fatty-acid-CoA ligase (octanoate transport via vectoral Co-A coupling) (EC 6.2.1.2, 6.2.1.3), encoded by EABAIN_03965.
- ATP + CoA + octanoate → PPi + H+ + AMP + Octanoyl-CoA in the cytosol. octanoyl-CoA ligase (EC 6.2.1.2, 6.2.1.3), encoded by EABAIN_03965.
- ATP + CoA + octadecynoate → PPi + AMP + Octadecynoyl-CoA in the cytosol. fatty-acid--CoA ligase (octadecynoate) (EC 6.2.1.2, 6.2.1.3), encoded by EABAIN_03965.
- ATP + CoA + Fatty acid (Iso-C16:1) ⇌ PPi + H+ + AMP + Iso-C16:1 CoA in the cytosol. fatty-acid--CoA ligase (Iso-C16:1) (EC 6.2.1.2, 6.2.1.3), encoded by EABAIN_03965.
- ATP + CoA + Fatty acid (Anteiso-C17:1) ⇌ PPi + H+ + AMP + Anteiso-C17:1 CoA in the cytosol. fatty-acid--CoA ligase (anteiso-C17:1) (EC 6.2.1.2, 6.2.1.3), encoded by EABAIN_03965.
- ATP + CoA + Fatty acid (Iso-C17:1) ⇌ PPi + H+ + AMP + Iso-C17:1 CoA in the cytosol. fatty-acid--CoA ligase (Iso-C17:1) (EC 6.2.1.2, 6.2.1.3), encoded by EABAIN_03965.
- ATP + CoA + fa1 → PPi + AMP + Iso-C14:0 CoA in the cytosol. fatty-acid--CoA ligase (Iso-C14:0) (EC 6.2.1.2, 6.2.1.3), encoded by EABAIN_03965.
- ATP + CoA + fa4 → PPi + AMP + Anteiso-C15:0 CoA in the cytosol. fatty-acid--CoA ligase (anteiso-C15:0) (EC 6.2.1.2, 6.2.1.3), encoded by EABAIN_03965.
- ATP + CoA + fa3 → PPi + AMP + Iso-C15:0 CoA in the cytosol. fatty-acid--CoA ligase (Iso-C15:0) (EC 6.2.1.2, 6.2.1.3), encoded by EABAIN_03965.
- ATP + CoA + fa6 → PPi + AMP + Iso-C16:0 CoA in the cytosol. fatty-acid--CoA ligase (Iso-C16:0) (EC 6.2.1.2, 6.2.1.3), encoded by EABAIN_03965.
- ATP + CoA + fa11 → PPi + AMP + Iso-C17:0 CoA in the cytosol. fatty-acid--CoA ligase (Iso-C17:0) (EC 6.2.1.2, 6.2.1.3), encoded by EABAIN_03965.
- H2O + Icosanoyl-CoA → 2 H+ + CoA + Arachidic acid in the cytosol. Icosanoyl-CoA hydrolase (EC 3.1.2.2), no gene assigned.
- H2O + Oleoyl-CoA → H+ + CoA + Oleate in the cytosol. Oleoyl-CoA hydrolase (EC 3.1.2.2), no gene assigned.
- ATP + CoA + Oleate → PPi + H+ + AMP + cis-octadec-9-enoyl-coa in the cytosol. acyl coa transferase (c18:1(c9)) (EC 6.2.1.2, 6.2.1.3), encoded by EABAIN_03965.
- H2O + Linoleoyl-CoA → 2 H+ + CoA + Linoleate in the cytosol. Linoleoyl-CoA hydrolase (EC 3.1.2.2), no gene assigned.
- H2O + alpha-Linolenoyl-CoA → 2 H+ + CoA + Linolenate in the cytosol. rxn11713 (EC 3.1.2.2), no gene assigned.
- H2O + (5Z,8Z,11Z,14Z,17Z)-Icosapentaenoyl-CoA → 2 H+ + CoA + Eicosapentaenoic acid in the cytosol. rxn11714 (EC 3.1.2.2), no gene assigned.
- H2O + (4Z,7Z,10Z,13Z,16Z,19Z)-Docosahexaenoyl-CoA → 2 H+ + CoA + Docosahexaenoic acid in the cytosol. rxn11715 (EC 3.1.2.2), no gene assigned.
- H2O + gamma-Linolenoyl-CoA → 2 H+ + CoA + Gamolenic acid in the cytosol. rxn11716 (EC 3.1.2.2), no gene assigned.
- H2O + 8,11,14-Icosatrienoyl-CoA → 2 H+ + CoA + 8,11,14-Icosatrienoate in the cytosol. rxn11717 (EC 3.1.2.2), no gene assigned.
- H2O + Arachidonyl-CoA → 2 H+ + CoA + Arachidonate in the cytosol. rxn11718 (EC 3.1.2.2), no gene assigned.

Subsystem: stearate biosynthesis I (animals and fungi)